# 2-Oxocarboxylic acid metabolism - Janthinobacterium svalbardensis
KEGG pathway jsv01210
Organism: Janthinobacterium svalbardensis (Prokaryotes > Bacteria > Betaproteobacteria > Janthinobacterium)
Genes are placed on KEGG's reference pathway by orthology. The organism may not use every step.
Class: Pathway map

Valine/isoleucine biosynthesis, pyruvate => valine / 2-oxobutanoate => isoleucine (module M00019, complete in this genome)
1) Pyruvate => (S)-2-Acetolactate. (S)-2-Acetolactate + CO2 <=> 2 Pyruvate (R00226, EC 2.2.1.6). Catalysed by acetolactate synthase I/II/III large subunit: ilvB (CNX70_04255), CNX70_05620, ilvB (CNX70_20975); acetolactate synthase I/III small subunit: CNX70_20970.
2) (S)-2-Acetolactate <=> 3-Hydroxy-3-methyl-2-oxobutanoic acid (R05071, EC 1.1.1.86). Catalysed by ketol-acid reductoisomerase: CNX70_20965.
3) 3-Hydroxy-3-methyl-2-oxobutanoic acid => (R)-2,3-Dihydroxy-3-methylbutanoate. (R)-2,3-Dihydroxy-3-methylbutanoate + NADP+ <=> 3-Hydroxy-3-methyl-2-oxobutanoic acid + NADPH + H+ (R04440, EC 1.1.1.86). Catalysed by ketol-acid reductoisomerase: CNX70_20965.
  Alternative to steps 2-3: (S)-2-Acetolactate => (R)-2,3-Dihydroxy-3-methylbutanoate. (R)-2,3-Dihydroxy-3-methylbutanoate + NADP+ <=> (S)-2-Acetolactate + NADPH + H+ (R04439, EC 1.1.1.86). Catalysed by ketol-acid reductoisomerase: CNX70_20965.
4) (R)-2,3-Dihydroxy-3-methylbutanoate => 3-Methyl-2-oxobutanoic acid. (R)-2,3-Dihydroxy-3-methylbutanoate <=> 3-Methyl-2-oxobutanoic acid + H2O (R04441, EC 4.2.1.9). Catalysed by dihydroxy-acid dehydratase: CNX70_24060.
5) 3-Methyl-2-oxobutanoic acid <=> L-Valine. L-Valine + 2-Oxoglutarate <=> 3-Methyl-2-oxobutanoic acid + L-Glutamate (R01214, EC 2.6.1.42). Catalysed by branched-chain amino acid aminotransferase: CNX70_12585.
6) New starting compound: 2-Oxobutanoate => (S)-2-Aceto-2-hydroxybutanoate. Pyruvate + 2-Oxobutanoate <=> (S)-2-Aceto-2-hydroxybutanoate + CO2 (R08648, EC 2.2.1.6). Catalysed by acetolactate synthase I/II/III large subunit: ilvB, CNX70_05620; acetolactate synthase I/III small subunit: CNX70_20970.
7) (S)-2-Aceto-2-hydroxybutanoate <=> (R)-3-Hydroxy-3-methyl-2-oxopentanoate (R05069, EC 1.1.1.86). Catalysed by ketol-acid reductoisomerase: CNX70_20965.
8) (R)-3-Hydroxy-3-methyl-2-oxopentanoate => (R)-2,3-Dihydroxy-3-methylpentanoate. (R)-2,3-Dihydroxy-3-methylpentanoate + NADP+ <=> (R)-3-Hydroxy-3-methyl-2-oxopentanoate + NADPH + H+ (R05068, EC 1.1.1.86). Catalysed by ketol-acid reductoisomerase: CNX70_20965.
9) (R)-2,3-Dihydroxy-3-methylpentanoate => (S)-3-Methyl-2-oxopentanoic acid. (R)-2,3-Dihydroxy-3-methylpentanoate <=> (S)-3-Methyl-2-oxopentanoic acid + H2O (R05070, EC 4.2.1.9). Catalysed by dihydroxy-acid dehydratase: CNX70_24060.
10) (S)-3-Methyl-2-oxopentanoic acid <=> L-Isoleucine. L-Isoleucine + 2-Oxoglutarate <=> (S)-3-Methyl-2-oxopentanoic acid + L-Glutamate (R02199, EC 2.6.1.42). Catalysed by branched-chain amino acid aminotransferase: CNX70_12585.

Citrate cycle, first carbon oxidation, oxaloacetate => 2-oxoglutarate (module M00010, complete in this genome)
1) Oxaloacetate + Acetyl-CoA => Citrate. Citrate + CoA <=> Acetyl-CoA + H2O + Oxaloacetate (R00351, EC 2.3.3.1, 2.3.3.5). Catalysed by citrate synthase: CNX70_15405, gltA (CNX70_21575); 2-methylcitrate synthase: CNX70_18825.
2) Citrate => Isocitrate. Citrate <=> cis-Aconitate + H2O (R01325, EC 4.2.1.3). Catalysed by aconitate hydratase: acnA (CNX70_21625). Then: Isocitrate <=> cis-Aconitate + H2O (R01900, EC 4.2.1.3). Catalysed by aconitate hydratase: acnA. Alternatively: Citrate <=> Isocitrate (R01324, EC 4.2.1.3). Catalysed by aconitate hydratase: acnA.
3) Isocitrate => 2-Oxoglutarate. Isocitrate + NADP+ <=> Oxalosuccinate + NADPH + H+ (R01899, EC 1.1.1.42). Catalysed by isocitrate dehydrogenase: CNX70_08735, CNX70_17380. Then: Oxalosuccinate <=> 2-Oxoglutarate + CO2 (R00268, EC 1.1.1.42). Catalysed by isocitrate dehydrogenase: CNX70_08735, CNX70_17380. Alternatively: Isocitrate + NADP+ <=> 2-Oxoglutarate + CO2 + NADPH + H+ (R00267, EC 1.1.1.42). Catalysed by isocitrate dehydrogenase: CNX70_08735, CNX70_17380.

Leucine biosynthesis, 2-oxoisovalerate => 2-oxoisocaproate (module M00432, complete in this genome)
1) 3-Methyl-2-oxobutanoic acid + Acetyl-CoA => alpha-Isopropylmalate. alpha-Isopropylmalate + CoA <=> Acetyl-CoA + 3-Methyl-2-oxobutanoic acid + H2O (R01213, EC 2.3.3.13). Catalysed by 2-isopropylmalate synthase: leuA (CNX70_12380), CNX70_20935.
2) alpha-Isopropylmalate => (2R,3S)-3-Isopropylmalate. alpha-Isopropylmalate <=> 2-Isopropylmaleate + H2O (R03968, EC 4.2.1.33). Catalysed by 3-isopropylmalate/(R)-2-methylmalate dehydratase large subunit: leuC (CNX70_22390); 3-isopropylmalate/(R)-2-methylmalate dehydratase small subunit: leuD (CNX70_22380). Then: (2R,3S)-3-Isopropylmalate <=> 2-Isopropylmaleate + H2O (R04001, EC 4.2.1.33). Catalysed by 3-isopropylmalate/(R)-2-methylmalate dehydratase large subunit: leuC; 3-isopropylmalate/(R)-2-methylmalate dehydratase small subunit: leuD.
3) (2R,3S)-3-Isopropylmalate => 4-Methyl-2-oxopentanoate. (2R,3S)-3-Isopropylmalate + NAD+ <=> (2S)-2-Isopropyl-3-oxosuccinate + NADH + H+ (R04426, EC 1.1.1.85). Catalysed by 3-isopropylmalate dehydrogenase: leuB (CNX70_22375). Then: 4-Methyl-2-oxopentanoate + CO2 <=> (2S)-2-Isopropyl-3-oxosuccinate (R01652). Non-enzymatic.

Ornithine biosynthesis, glutamate => ornithine (module M00028, partly present)
1) L-Glutamate => N-Acetyl-L-glutamate. Acetyl-CoA + L-Glutamate <=> CoA + N-Acetyl-L-glutamate (R00259, EC 2.3.1.1). Catalysed by glutamate N-acetyltransferase / amino-acid N-acetyltransferase: CNX70_05755; amino-acid N-acetyltransferase: CNX70_22930.
2) N-Acetyl-L-glutamate => N-Acetyl-L-glutamate 5-phosphate. ATP + N-Acetyl-L-glutamate <=> ADP + N-Acetyl-L-glutamate 5-phosphate (R02649, EC 2.7.2.8). Catalysed by acetylglutamate kinase: argB (CNX70_01875).
3) N-Acetyl-L-glutamate 5-phosphate => N-Acetyl-L-glutamate 5-semialdehyde. N-Acetyl-L-glutamate 5-semialdehyde + Orthophosphate + NADP+ <=> N-Acetyl-L-glutamate 5-phosphate + NADPH + H+ (R03443, EC 1.2.1.38). Catalysed by N-acetyl-gamma-glutamyl-phosphate reductase: CNX70_05005.
4) N-Acetyl-L-glutamate 5-semialdehyde => N-Acetylornithine. Reaction R02283. No gene is listed for this step.
5) N-Acetylornithine => L-Ornithine. N-Acetylornithine + L-Glutamate <=> L-Ornithine + N-Acetyl-L-glutamate (R02282, EC 2.3.1.35). Catalysed by glutamate N-acetyltransferase / amino-acid N-acetyltransferase: CNX70_05755.

Isoleucine biosynthesis, pyruvate => 2-oxobutanoate (module M00535, partly present)
1) Pyruvate => (R)-2-Methylmalate. Reaction R07399. No gene is listed for this step.
2) (R)-2-Methylmalate => 2-Methylmaleate. (R)-2-Methylmalate <=> 2-Methylmaleate + H2O (R03896, EC 4.2.1.35). Catalysed by 3-isopropylmalate/(R)-2-methylmalate dehydratase large subunit: leuC; 3-isopropylmalate/(R)-2-methylmalate dehydratase small subunit: leuD.
3) 2-Methylmaleate => D-erythro-3-Methylmalate. 2-Methylmaleate + H2O <=> D-erythro-3-Methylmalate (R03898, EC 4.2.1.35). Catalysed by 3-isopropylmalate/(R)-2-methylmalate dehydratase large subunit: leuC; 3-isopropylmalate/(R)-2-methylmalate dehydratase small subunit: leuD.
4) D-erythro-3-Methylmalate => 2-Oxobutanoate. 2-Oxobutanoate + CO2 + NADH + H+ <=> D-erythro-3-Methylmalate + NAD+ (R00994, EC 1.1.1.85). Catalysed by 3-isopropylmalate dehydrogenase: leuB.

Further reactions
  L-Aspartate => 4-Phospho-L-aspartate. ATP + L-Aspartate <=> ADP + 4-Phospho-L-aspartate (R00480, EC 2.7.2.4). Catalysed by aspartate kinase: CNX70_11590.
  4-Phospho-L-aspartate => L-Aspartate 4-semialdehyde. L-Aspartate 4-semialdehyde + Orthophosphate + NADP+ <=> 4-Phospho-L-aspartate + NADPH + H+ (R02291, EC 1.2.1.11). Catalysed by aspartate-semialdehyde dehydrogenase: asd (CNX70_22370).
  2-Oxoglutarate <=> L-Glutamate. L-Alanine + 2-Oxoglutarate <=> Pyruvate + L-Glutamate (R00258, EC 2.6.1.2). Catalysed by alanine-synthesizing transaminase: CNX70_22160.
  2-Oxoglutarate => Succinyl-CoA. 2-Oxoglutarate + CoA + NAD+ <=> Succinyl-CoA + CO2 + NADH + H+ (R08549, EC 1.2.1.105). Catalysed by 2-oxoglutarate dehydrogenase E1 component: CNX70_21550; dihydrolipoyl dehydrogenase: CNX70_00495, lpdA (CNX70_21535), lpdA (CNX70_24005); 2-oxoglutarate dehydrogenase E2 component (dihydrolipoamide succinyltransferase): CNX70_21545.
  2-Oxoadipate => Glutaryl-CoA. 2-Oxoadipate + CoA + NAD+ <=> Glutaryl-CoA + CO2 + NADH + H+ (R01933, EC 1.2.1.-). Catalysed by dihydrolipoyl dehydrogenase: CNX70_00495, lpdA; 2-oxoglutarate dehydrogenase E2 component (dihydrolipoamide succinyltransferase): CNX70_21545.
  2-Oxoadipate <=> L-2-Aminoadipate. L-2-Aminoadipate + 2-Oxoglutarate <=> 2-Oxoadipate + L-Glutamate (R01939, EC 2.6.1.39). Catalysed by 2-aminoadipate transaminase: CNX70_10915.
  Pyruvate => Acetyl-CoA. Pyruvate + CoA + NAD+ <=> Acetyl-CoA + CO2 + NADH + H+ (R00209, EC 1.2.1.104). Catalysed by pyruvate dehydrogenase E1 component: aceE (CNX70_18295), aceE (CNX70_24015); dihydrolipoyl dehydrogenase: CNX70_00495, lpdA; pyruvate dehydrogenase E2 component (dihydrolipoyllysine-residue acetyltransferase): aceF (CNX70_24010).
  3-Methyl-2-oxobutanoic acid => 2-Methylpropanoyl-CoA. 3-Methyl-2-oxobutanoic acid + CoA + NAD+ <=> 2-Methylpropanoyl-CoA + CO2 + NADH + H+ (R01210, EC 1.2.1.25). Catalysed by dihydrolipoyl dehydrogenase: CNX70_00495, lpdA.
  2-Oxobutanoate <=> (S)-2-Aminobutanoate. (S)-2-Aminobutanoate + 2-Oxoglutarate <=> 2-Oxobutanoate + L-Glutamate (R10991, EC 2.6.1.42). Catalysed by branched-chain amino acid aminotransferase: CNX70_12585.
  (S)-3-Methyl-2-oxopentanoic acid => (S)-2-Methylbutanoyl-CoA. (S)-3-Methyl-2-oxopentanoic acid + CoA + NAD+ <=> (S)-2-Methylbutanoyl-CoA + CO2 + NADH + H+ (R03171, EC 1.2.1.25). Catalysed by dihydrolipoyl dehydrogenase: CNX70_00495, lpdA.
  alpha-Isopropylmalate => (2R,3S)-3-Isopropylmalate. (2R,3S)-3-Isopropylmalate <=> alpha-Isopropylmalate (R10170, EC 4.2.1.33). Catalysed by 3-isopropylmalate/(R)-2-methylmalate dehydratase large subunit: leuC; 3-isopropylmalate/(R)-2-methylmalate dehydratase small subunit: leuD.
  (2R,3S)-3-Isopropylmalate => 4-Methyl-2-oxopentanoate. (2R,3S)-3-Isopropylmalate + NAD+ <=> 4-Methyl-2-oxopentanoate + CO2 + NADH + H+ (R10052, EC 1.1.1.85). Catalysed by 3-isopropylmalate dehydrogenase: leuB.
  4-Methyl-2-oxopentanoate <=> L-Leucine. L-Leucine + 2-Oxoglutarate <=> 4-Methyl-2-oxopentanoate + L-Glutamate (R01090, EC 2.6.1.42). Catalysed by branched-chain amino acid aminotransferase: CNX70_12585.
  4-Methyl-2-oxopentanoate => 3-Methylbutanoyl-CoA. 4-Methyl-2-oxopentanoate + CoA + NAD+ <=> 3-Methylbutanoyl-CoA + CO2 + NADH + H+ (R01651, EC 1.2.1.25). Catalysed by dihydrolipoyl dehydrogenase: CNX70_00495, lpdA.
  L-Alanine <=> Pyruvate. L-Alanine + Glyoxylate <=> Pyruvate + Glycine (R00369, EC 2.6.1.-). Catalysed by 2-aminoadipate transaminase: CNX70_10915.
  2-(2'-Methylthio)ethylmalic acid <=> 3-(2'-Methylthio)ethylmalic acid (R08620, EC 4.2.1.170). Catalysed by 3-isopropylmalate/(R)-2-methylmalate dehydratase large subunit: leuC.
  Links 2-Oxo-5-methylthiopentanoic acid and Homomethionine. 2-Oxo-5-methylthiopentanoic acid + L-Amino acid <=> Homomethionine + 2-Oxo acid (R08622, EC 2.6.1.-). Catalysed by branched-chain amino acid aminotransferase: CNX70_12585.
  2-(3'-Methylthio)propylmalic acid <=> 3-(3'-Methylthio)propylmalic acid (R08624, EC 4.2.1.170). Catalysed by 3-isopropylmalate/(R)-2-methylmalate dehydratase large subunit: leuC.
  Links 2-Oxo-6-methylthiohexanoic acid and Dihomomethionine. 2-Oxo-6-methylthiohexanoic acid + L-Amino acid <=> Dihomomethionine + 2-Oxo acid (R08626, EC 2.6.1.-). Catalysed by branched-chain amino acid aminotransferase: CNX70_12585.
  2-(4'-Methylthio)butylmalic acid <=> 3-(4'-Methylthio)butylmalic acid (R08628, EC 4.2.1.170). Catalysed by 3-isopropylmalate/(R)-2-methylmalate dehydratase large subunit: leuC.
  2-(5'-Methylthio)pentylmalic acid <=> 3-(5'-Methylthio)pentylmalic acid (R08634, EC 4.2.1.170). Catalysed by 3-isopropylmalate/(R)-2-methylmalate dehydratase large subunit: leuC.
  2-(6'-Methylthio)hexylmalic acid <=> 3-(6'-Methylthio)hexylmalic acid (R08641, EC 4.2.1.170). Catalysed by 3-isopropylmalate/(R)-2-methylmalate dehydratase large subunit: leuC.
  2-(7'-Methylthio)heptylmalic acid <=> 3-(7'-Methylthio)heptylmalic acid (R08645, EC 4.2.1.170). Catalysed by 3-isopropylmalate/(R)-2-methylmalate dehydratase large subunit: leuC.

Modules complete in this genome
  Valine/isoleucine biosynthesis, pyruvate => valine / 2-oxobutanoate => isoleucine (M00019)
  Citrate cycle, first carbon oxidation, oxaloacetate => 2-oxoglutarate (M00010)
  Citrate cycle, second carbon oxidation, 2-oxoglutarate => oxaloacetate (M00011)
  Leucine biosynthesis, 2-oxoisovalerate => 2-oxoisocaproate (M00432)
  Pyruvate oxidation, pyruvate => acetyl-CoA (M00307)
